One subsystem of Faecalibacterium prausnitzii A2-165 (pvilaca/metabolicmodels), a genome-scale metabolic model of Faecalibacterium prausnitzii: 11 reactions.

reaction | equation | compartment | EC | gene rule | PMID
acetate kinase | ATP + Acetate ⇌ ADP + Acetyl phosphate | cytosol | 2.7.2.1 | - | -
phosphotransacetylase | Phosphate + Acetyl-CoA ⇌ CoA + Acetyl phosphate | cytosol | 2.3.1.8 | - | -
oxaloacetate decarboxylase | H+ + Oxaloacetate → CO2 + Pyruvate | cytosol | 4.1.1.3 | - | -
pyruvate formate lyase | Pyruvate + CoA → Formate + Acetyl-CoA | cytosol | 2.3.1.54 | - | -
pyruvate oxidoreductase | Pyruvate + Oxidized ferredoxin + CoA ⇌ CO2 + Reduced ferredoxin + Acetyl-CoA | cytosol | - | - | -
carbon monoxide dehydrogenase / acetyl-CoA synthase 2 | H2O + 2 Oxidized ferredoxin + CO ⇌ 2 H+ + CO2 + 2 Reduced ferredoxin | cytosol | - | - | -
pyruvate, phosphate dikinase | ATP + Phosphate + Pyruvate → H+ + Phosphoenolpyruvate + Diphosphate + AMP | cytosol | 2.7.9.1 | - | -
phosphoenolpyruvate carboxykinase | ATP + Oxaloacetate ⇌ ADP + CO2 + Phosphoenolpyruvate | cytosol | 4.1.1.49 | - | -
malic enzyme (NAD) | NAD+ + L-Malate → CO2 + Pyruvate + NADH | cytosol | 1.1.1.38 | - | -
lacaldehyde reductase (R-propane-1,2-diol forming) | H+ + NADH + D-Lactaldehyde ⇌ NAD+ + (R)-Propane-1,2-diol | cytosol | 1.1.1.77 | - | -
methylglyoxal synthase | Dihydroxyacetone phosphate → Phosphate + Methylglyoxal | cytosol | 4.2.3.3 | - | -

Subsystem: Pyruvate